One subsystem of P3_C3 (Mvgnu/glyclact), a genome-scale metabolic model of an organism or community that the file does not name: 3 reactions and 1 gene.
The model file names no subsystems; reactions are grouped by the subsystem or pathway that their identifiers have in BiGG, VMH, KEGG or MetaCyc, so a group may be only a fragment of its pathway.

- 2-(alpha-Hydroxyethyl)thiamine diphosphate + Pyruvate -> (S)-2-Acetolactate + Thiamine diphosphate in the cytosol. Acetolactate synthase (step 2), encoded by POJMIMBI_01411.
- (S)-2-Aceto-2-hydroxybutanoate -> (R)-3-Hydroxy-3-methyl-2-oxopentanoate in the cytosol. Ketol-acid reductoisomerase, no gene assigned.
- (R)-3-Hydroxy-3-methyl-2-oxopentanoate + H+ + NADPH -> (R)-2,3-Dihydroxy-3-methylpentanoate + NADP+ in the cytosol. Ketol-acid reductoisomerase, (R)-2,3-Dihydroxy-3-methylpentanoate forming, no gene assigned.

Subsystem: Amino acid metabolism: Valine, Leucine and Isoleucine biosynthesis